iJL208 with inactive CHTNDAe (jclachance/iJL208): genome-scale metabolic model of an organism or community that the file does not name
File iJL208_2019_12_03_11:06:46.json in the GitHub repository jclachance/iJL208.

The model has 368 reactions, 348 metabolites and 201 genes. Metabolites by compartment: cytosol 263, extracellular space 85.

Subsystems (reactions, genes):
- Extracellular exchange: 81, 0
- Transport: 64, 42
- Nucleotide Salvage Pathway: 62, 31
- tRNA Charging: 22, 26
- Amino acid salvage: 17, 7
- Cofactor and Prosthetic Group Biosynthesis: 16, 14
- Membrane Lipid Metabolism: 15, 13
- Inorganic Ion Transport and Metabolism: 14, 11
- Reactions with no subsystem: 13, 4
- Glycolysis/Gluconeogenesis: 12, 15
- Alternate Carbon Metabolism: 11, 13
- Cell Enveloppe Biosynthesis: 10, 4
- Glycerophospholipid Metabolism: 5, 4
- Folate Metabolism: 5, 3
- Pentose Phosphate Pathway: 5, 5
- Exchange and demand reactions: 4, 0
- Pyruvate Metabolism: 3, 3
- Intracellular demand: 3, 0
- Oxydoreduction balance: 3, 2
- Biomass and maintenance functions: 1, 0
- Energy Metabolism: 1, 8
- Sulfur Metabolism: 1, 1

Biomass reaction Biomass objective function: 0.501149 L-Alanyl-tRNA(Ala) + 0.10969 L-Arginyl-tRNA(Arg) + 0.237151 L-Asparaginyl-tRNA(Asn) + 0.215942 L-Aspartyl-tRNA(Asp) + 0.264309 ATP + 0.100758 CTP + 0.0225456 L-Cysteinyl-tRNA(Cys) + 0.0181164 dATP + 0.00726675 dCTP + 0.00638056 dGTP + 0.018655 dTTP + 0.286069 L-Glutamyl-tRNA(Glu) + 0.524201 Glycyl-tRNA(Gly) + 0.116568 GTP + 0.0462917 L-Histidyl-tRNA(His) + 0.349182 L-Isoleucyl-tRNA(Ile) + 0.33252 L-Leucyl-tRNA(Leu) + 0.373455 L-Lysine-tRNA (Lys) + 0.0884883 L-Methionyl-tRNA (Met) + 0.11983 L-Phenylalanyl-tRNA(Phe) + 0.137718 L-Prolyl-tRNA(Pro) + 0.303266 L-Seryl-tRNA(Ser) + 0.266496 L-Threonyl-tRNA(Thr) + 0.0167442 L-Tryptophanyl-tRNA(Trp) + 0.0821225 L-Tyrosyl-tRNA(Tyr) + 0.211314 UTP + 0.331687 L-Valyl-tRNA(Val) => 0.692949 Diphosphate + 0.501149 tRNA(Ala) + 0.10969 tRNA(Arg) + 0.237151 tRNA(Asn) + 0.215942 tRNA(Asp) + 0.0225456 tRNA(Cys) + 0.286069 tRNA (Glu) + 0.524201 tRNA(Gly) + 0.0462917 tRNA(His) + 0.349182 tRNA(Ile) + 0.33252 tRNA(Leu) + 0.373455 tRNA(Lys) + 0.0884883 tRNA(Met) + 0.11983 tRNA(Phe) + 0.137718 tRNA(Pro) + 0.303266 tRNA(Ser) + 0.266496 tRNA(Thr) + 0.0167442 tRNA(Trp) + 0.0821225 tRNA(Tyr) + 0.331687 tRNA(Val)

Biomass reaction Biomass objective function: 0.501149 L-Alanyl-tRNA(Ala) + 0.10969 L-Arginyl-tRNA(Arg) + 0.237151 L-Asparaginyl-tRNA(Asn) + 0.215942 L-Aspartyl-tRNA(Asp) + 5.26431 ATP + 0.022683 Calcium + 0.0256421 Chloride + 0.0154258 Co2+ + 0.100758 CTP + 0.0225456 L-Cysteinyl-tRNA(Cys) + 0.0181164 dATP + 0.00726675 dCTP + 0.00638056 dGTP + 0.018655 dTTP + 0.286069 L-Glutamyl-tRNA(Glu) + 0.524201 Glycyl-tRNA(Gly) + 0.116568 GTP + 5 H2O + 0.0462917 L-Histidyl-tRNA(His) + 0.349182 L-Isoleucyl-tRNA(Ile) + 0.0232514 potassium + 0.33252 L-Leucyl-tRNA(Leu) + 0.373455 L-Lysine-tRNA (Lys) + 0.0884883 L-Methionyl-tRNA (Met) + 0.0374035 magnesium + 0.0165476 Mn2+ + 0.00568403 Molybdate + 0.0395433 Sodium + 0.01 Nicotinamide adenine dinucleotide + 0.01 Nicotinamide adenine dinucleotide - reduced + 0.01 Nicotinamide adenine dinucleotide phosphate + 0.01 Nicotinamide adenine dinucleotide phosphate - reduced + 0.0503974 Ammonium + 0.0154888 Nickel + 0.11983 L-Phenylalanyl-tRNA(Phe) + 0.137718 L-Prolyl-tRNA(Pro) + 0.303266 L-Seryl-tRNA(Ser) + 0.266496 L-Threonyl-tRNA(Thr) + 0.0167442 L-Tryptophanyl-tRNA(Trp) + 0.0821225 L-Tyrosyl-tRNA(Tyr) + 0.211314 UTP + 0.331687 L-Valyl-tRNA(Val) + 0.0138986 Zinc => 5 ADP + 5 H+ + 5 Phosphate + 0.0504187 Diphosphate + 0.501149 tRNA(Ala) + 0.10969 tRNA(Arg) + 0.237151 tRNA(Asn) + 0.215942 tRNA(Asp) + 0.0225456 tRNA(Cys) + 0.286069 tRNA (Glu) + 0.524201 tRNA(Gly) + 0.0462917 tRNA(His) + 0.349182 tRNA(Ile) + 0.33252 tRNA(Leu) + 0.373455 tRNA(Lys) + 0.0884883 tRNA(Met) + 0.11983 tRNA(Phe) + 0.137718 tRNA(Pro) + 0.303266 tRNA(Ser) + 0.266496 tRNA(Thr) + 0.0167442 tRNA(Trp) + 0.0821225 tRNA(Tyr) + 0.331687 tRNA(Val)